Cardiolipin Biosynthesis CL(13:0/a-13:0/a-15:0/i-19:0) (SMP0196237)

Organism: Homo sapiens
Category: Metabolite Pathway / Metabolic

Description
Cardiolipin (CL) is an important component of the inner mitochondrial membrane where it constitutes about 20% of the total lipid composition. It is essential for the optimal function of numerous enzymes that are involved in mitochondrial energy metabolism (Wikipedia). Cardiolipin biosynthesis occurs mainly in the mitochondria, but there also exists an alternative synthesis route for CDP-diacylglycerol that takes place in the endoplasmic reticulum. This second route may supplement this pathway. All membrane-localized enzymes are coloured dark green in the image. First, dihydroxyacetone phosphate (or glycerone phosphate) from glycolysis is used by the cytosolic enzyme glycerol-3-phosphate dehydrogenase [NAD(+)] to synthesize sn-glycerol 3-phosphate. Second, the mitochondrial outer membrane enzyme glycerol-3-phosphate acyltransferase esterifies an acyl-group to the sn-1 position of sn-glycerol 3-phosphate to form 1-acyl-sn-glycerol 3-phosphate (lysophosphatidic acid or LPA). Third, the enzyme 1-acyl-sn-glycerol-3-phosphate acyltransferase converts LPA into phosphatidic acid (PA or 1,2-diacyl-sn-glycerol 3-phosphate) by esterifying an acyl-group to the sn-2 position of the glycerol backbone. PA is then transferred to the inner mitochondrial membrane to continue cardiolipin synthesis. Fourth, magnesium-dependent phosphatidate cytidylyltransferase catalyzes the conversion of PA into CDP-diacylglycerol. Fifth, CDP-diacylglycerol--glycerol-3-phosphate 3-phosphatidyltransferase synthesizes phosphatidylglycerophosphate (PGP). Sixth, phosphatidylglycerophosphatase and protein-tyrosine phosphatase dephosphorylates PGP to form phosphatidylglycerol (PG). Last, cardiolipin synthase catalyzes the synthesis of cardiolipin by transferring a phosphatidyl group from a second CDP-diacylglycerol to PG. It requires a divalent metal cation cofactor.

Reactions among these elements
1. Dihydroxyacetone phosphate + NADH => Glycerol 3-phosphate + NAD; catalyst: Glycerol-3-phosphate dehydrogenase [NAD(+)], cytoplasmic (GPD1)

Proteins
Glycerol-3-phosphate dehydrogenase [NAD(+)], cytoplasmic (GPD1, P21695); 1-Acyl-sn-glycerol-3-phosphate acyltransferase epsilon (AGPAT5, Q9NUQ2); Phosphatidate cytidylyltransferase 2 (CDS2, O95674); CDP-diacylglycerol--glycerol-3-phosphate 3-phosphatidyltransferase, mitochondrial (PGS1, Q32NB8); Phosphatidylglycerophosphatase and protein-tyrosine phosphatase 1 (PTPMT1, Q8WUK0); Cardiolipin synthase (CRLS1, Q9UJA2); Glycerol-3-phosphate acyltransferase

Genes in the diagram
GPAM

Metabolites
Anteisotridecanoyl-CoA; CDP-DG(a-15:0/i-19:0); Coenzyme A; Cytidine monophosphate; Cytidine triphosphate; Dihydroxyacetone phosphate; Glycerol 3-phosphate; Hydrogen Ion; NAD; NADH; PG(16:0/16:0); Phosphate; Pyrophosphate; Tridecanoyl-CoA; Water

References
PMID 16678169, PMID 21173190, PMID 22409430, PMID 16460752, PMID 24549054, PMID 7772607, PMID 14702039, PMID 17974005